Path2Models BMID000000142365: Citrate cycle (TCA cycle)
Organism: Escherichia coli LF82
25 reactions and 53 genes.
The model assigns no subsystems; reactions are grouped by the KEGG pathway of their KEGG reaction, so a group may be only a fragment of its pathway. Arrows are two-way because the pipeline did not curate directions.

reaction | equation | compartment | EC | gene rule | PMID
MNXR5404_i: oxalosuccinate carboxy-lyase (2-oxoglutarate-forming) | H(+) + oxalatosuccinate(3-) <-> CO(2) + 2-oxoglutarate | intracellular | 1.1.1.41, 1.1.1.42, 4.1.1.- | LF82_1086 or MetaCyc_GJE3_1109_MONOMER | -
MNXR59171_i: R00621 | 2 H(+) + 2-oxoglutarate + Thiamine diphosphate <-> CO(2) + 3-Carboxy-1-hydroxypropyl-ThPP | intracellular | 1.2.4.2 | LF82_2195 or LF82_640 or LF82_1218 or LF82_2196 or LF82_641 or LF82_642 | -
MNXR59473_i: R03316 | [Dihydrolipoyllysine-residue succinyltransferase] S-succinyldihydrolipoyllysine + Thiamine diphosphate <-> 3-Carboxy-1-hydroxypropyl-ThPP + Enzyme N6-(lipoyl)lysine | intracellular | 1.2.4.2 | LF82_2195 or LF82_640 or LF82_1218 or LF82_2196 or LF82_641 or LF82_642 | -
MNXR59470_i: R03270 | H(+) + [Dihydrolipoyllysine-residue acetyltransferase] S-acetyldihydrolipoyllysine + Thiamine diphosphate <-> 2-Hydroxyethyl-ThPP + Enzyme N6-(lipoyl)lysine | intracellular | 1.2.4.1 | LF82_0014 or LF82_0015 or LF82_1218 or LF82_642 | -
MNXR59103_i: pyruvate:thiamin diphosphate acetaldehydetransferase (decarboxylating) | H(+) + H(+) + pyruvate + Thiamine diphosphate <-> CO(2) + 2-Hydroxyethyl-ThPP | intracellular | 1.2.4.1, 2.2.1.6, 4.1.1.1 | LF82_0014 or LF82_1102 or LF82_1106 or LF82_1107 or LF82_1108 or LF82_1109 or LF82_1110 or LF82_0015 or LF82_1218 or LF82_642 or MetaCyc_GJE3_117_MONOMER | -
MNXR4383_i: ATP:oxaloacetate carboxy-lyase (transphosphorylating;phosphoenolpyruvate-forming) | CO(2) + ADP + phosphoenolpyruvate <-> ATP + oxaloacetate | intracellular | 4.1.1.49 | LF82_1601 or LF82_1696 or MetaCyc_GJE3_3442_MONOMER or MetaCyc_GJE3_4037_MONOMER | -
MNXR1298_i: acetyl-CoA:oxaloacetate C-acetyltransferase (thioester-hydrolysing) | H2O + acetyl-CoA(4-) + oxaloacetate <-> H(+) + CoA + citrate | intracellular | 2.3.3.1, 2.3.3.3, 4.1.3.7 | LF82_0875 or LF82_0308 or LF82_0309 or LF82_0310 or MetaCyc_GJE3_655_MONOMER | -
MNXR443_i: citrate hydro-lyase (cis-aconitate-forming) | H2O + cis-aconitate(3-) <-> citrate | intracellular | 4.2.1.3, 4.2.1.4 | LF82_0018 or LF82_0019 or LF82_2626 or MetaCyc_GJE3_121_MONOMER or MetaCyc_GJE3_1309_MONOMER | -
MNXR389_i: acetyl-CoA:oxaloacetate C-acetyltransferase [(pro-S)-carboxymethyl-forming, ADP-phosphorylating] | CoA + citrate + ATP <-> acetyl-CoA(4-) + oxaloacetate + ADP + phosphate | intracellular | 2.3.3.8, 4.1.3.6 | LF82_0875 or LF82_0308 or LF82_0309 or LF82_0310 | -
MNXR15075_i: acetyl-CoA:enzyme N6-(dihydrolipoyl)lysine S-acetyltransferase | dihydrolipoylprotein + acetyl-CoA(4-) <-> CoA + [Dihydrolipoyllysine-residue acetyltransferase] S-acetyldihydrolipoyllysine | intracellular | 2.3.1.12 | LF82_0015 or LF82_0014 or LF82_1218 or LF82_642 | -
MNXR56605_i: pyruvate:ferredoxin 2-oxidoreductase (CoA-acetylating) | H(+) + CO(2) + reduced ferredoxin + acetyl-CoA(4-) <-> CoA + oxidized ferredoxin + pyruvate | intracellular | 1.2.7.-, 1.2.7.1 | LF82_0014 or LF82_0015 or LF82_1218 or LF82_1622 or LF82_1624 or LF82_2234 or LF82_2650 or LF82_642 or LF82_2789 | -
MNXR3972_i: 2-oxoglutarate:ferredoxin oxidoreductase (decarboxylating) | 2 H(+) + CO(2) + 2 reduced ferredoxin + succinyl-CoA(5-) <-> CoA + 2 oxidized ferredoxin + 2-oxoglutarate | intracellular | 1.2.7.3 | LF82_1218 or LF82_2195 or LF82_2196 or LF82_640 or LF82_641 or LF82_642 | -
MNXR31728_i: Isocitrate:NAD+ oxidoreductase (decarboxylating) | NAD(+) + isocitrate(3-) <-> NADH(2-) + CO(2) + 2-oxoglutarate | intracellular | 1.1.1.286, 1.1.1.41 | LF82_1086 | -
MNXR55831_i: GTP:oxaloacetate carboxy-lyase (adding GTP;phosphoenolpyruvate-forming) | H(+) + oxaloacetate + GTP <-> CO(2) + GDP(2-) + phosphoenolpyruvate | intracellular | 4.1.1.32 | LF82_1601 or LF82_1696 or MetaCyc_GJE3_4037_MONOMER | -
MNXR57656_i: ITP:oxaloacetate carboxy-lyase (adding ITP; phosphoenolpyruvate-forming) | H(+) + CO(2) + phosphoenolpyruvate + IDP <-> ITP(3-) + oxaloacetate | intracellular | 4.1.1.32, 4.1.1.49 | LF82_1601 or LF82_1696 | -
MNXR59181_i: Succinate:CoA ligase (IDP-forming) | H(+) + phosphate + IDP + succinyl-CoA(5-) <-> CoA + succinate(2-) + ITP(3-) | intracellular | 6.2.1.4 | LF82_2197 or LF82_2198 or LF82_643 or LF82_644 | -
MNXR4958_i: Succinate:CoA ligase (ADP-forming) | ADP + phosphate + succinyl-CoA(5-) <-> CoA + succinate(2-) + ATP | intracellular | 6.2.1.4, 6.2.1.5 | LF82_2197 or LF82_2198 or LF82_643 or LF82_644 | -
MNXR55927_i: Succinate:CoA ligase (GDP-forming) | H(+) + CoA + succinate(2-) + GTP <-> GDP(2-) + phosphate + succinyl-CoA(5-) | intracellular | 6.2.1.4 | LF82_2197 or LF82_2198 or LF82_643 or LF82_644 | -
MNXR15076_i: succinyl-CoA:enzyme N6-(dihydrolipoyl)lysine S-succinyltransferase | dihydrolipoylprotein + succinyl-CoA(5-) <-> CoA + [Dihydrolipoyllysine-residue succinyltransferase] S-succinyldihydrolipoyllysine | intracellular | 2.3.1.61 | LF82_2196 or LF82_641 or LF82_1218 or LF82_2195 or LF82_640 or LF82_642 | -
MNXR35686_i: Succinate:ubiquinone oxidoreductase | succinate(2-) + Ubiquinone <-> Ubiquinol + fumarate(2-) | intracellular | 1.3.5.1 | LF82_0732 or LF82_0733 or LF82_0734 or LF82_0735 or LF82_2097 or LF82_2098 or LF82_2099 or LF82_2100 | -
MNXR2338_i: (S)-malate hydro-lyase (fumarate-forming) | H2O + fumarate(2-) <-> (S)-malate | intracellular | 4.2.1.2 | LF82_0776 or LF82_0777 or LF82_0778 or MetaCyc_GJE3_1605_MONOMER | -
MNXR3464_i: (S)-malate:NAD+ oxidoreductase | H(+) + NADH(2-) + oxaloacetate <-> NAD(+) + (S)-malate | intracellular | 1.1.1.299, 1.1.1.37, 1.1.1.38 | LF82_1284 | -
MNXR60456_i: enzyme N6-(dihydrolipoyl)lysine:NAD+ oxidoreductase | H(+) + NADH(2-) + Enzyme N6-(lipoyl)lysine <-> dihydrolipoylprotein + NAD(+) | intracellular | 1.8.1.4 | LF82_1218 or LF82_642 or LF82_2195 or LF82_2196 or LF82_640 or LF82_641 or LF82_0014 or LF82_0015 | -
MNXR35657_i: Isocitrate:NADP+ oxidoreductase | H(+) + oxalatosuccinate(3-) + NADPH <-> NADP(+) + isocitrate(3-) | intracellular | 1.1.1.42 | LF82_1086 | -
MNXR30609_i: isocitrate hydro-lyase (cis-aconitate-forming) | H2O + cis-aconitate(3-) <-> isocitrate(3-) | intracellular | 4.2.1.3 | LF82_0018 or LF82_0019 or LF82_2626 | -